Model Exported from COBRA Toolbox (sybirg/S12_gem): pyrimidine deoxyribonucleotides de novo biosynthesis I
Organism: an organism or community that the file does not name
7 reactions and 6 genes.

1. dUDP kinase
   ATP + dUDP => ADP + dUTP  (unknownCompartment1)
   Genes: RPPX_RS04865

2. dUTP diphosphatase;dUTP pyrophosphohydrolase;deoxyuridine 5'-triphosphate nucleotidohydrolase;deoxyuridine triphosphatase
   dUTP + H2O => dUMP + diphosphate + H+  (unknownCompartment1)
   Genes: RPPX_RS10060

3. dTMP synthase;thymidylate synthase;5,10-methylenetetrahydrofolate:dUMP C-methyltransferase
   dUMP + (-)CH2H4folate => DIHYDROFOLATE-GLU-N + dTMP  (unknownCompartment1)
   Genes: RPPX_RS10795

4. thymidylate kinase;dTMP kinase
   ATP + dTMP => ADP + dTDP  (unknownCompartment1)
   Genes: RPPX_RS17065

5. dTDP kinase
   ATP + dTDP => ADP + dTTP  (unknownCompartment1)
   Genes: RPPX_RS04865 or RPPX_RS15250

6. CDP reductase
   CDP + Red-Thioredoxin => dCDP + Ox-Thioredoxin + H2O  (unknownCompartment1)
   Genes: RPPX_RS03265

7. dCDP kinase
   ATP + dCDP => ADP + dCTP  (unknownCompartment1)
   Genes: RPPX_RS04865 or RPPX_RS15250